Glycerolipid metabolism in Paucilactobacillus suebicus DSM 5007 = KCTC 3549
Subsystem of Lactobacillus suebicus DSM 5007 = KCTC 3549 (Tjmoutinho/Lactobacillus), a genome-scale metabolic model of Paucilactobacillus suebicus DSM 5007 = KCTC 3549. It holds 4 reactions and 11 genes.
The model file names no subsystems; reactions are grouped by the subsystem or pathway that their identifiers have in BiGG, VMH, KEGG or MetaCyc, so a group may be only a fragment of its pathway.

1. glycerol:NAD+ 2-oxidoreductase (rxn00762_c), EC 1.1.1.6
   NAD + Glycerol <-> NADH + H+ + Glycerone  (cytosol)
   Genes: 1423807_._3_._peg_._1271 or 1423807_._3_._peg_._1271

2. ATP:glycerol 3-phosphotransferase (rxn00615_c), EC 2.7.1.30
   ATP + Glycerol <-> ADP + H+ + Glycerol-3-phosphate  (cytosol)
   Genes: 1423807_._3_._peg_._1843 or 1423807_._3_._peg_._237

3. Glycerol:NAD+ oxidoreductase (rxn00763_c), EC 1.1.1.-, 1.1.1.1, 1.1.1.21
   NAD + Glycerol <-> NADH + H+ + D-Glyceraldehyde  (cytosol)
   Genes: 1423807_._3_._peg_._1289 or 1423807_._3_._peg_._1370 or 1423807_._3_._peg_._1400 or 1423807_._3_._peg_._199 or 1423807_._3_._peg_._512 or 1423807_._3_._peg_._737

4. propane-1,3-diol:NAD+ 1-oxidoreductase (rxn02235_c), EC 1.1.1.202
   NAD + 1,3-Propanediol <-> NADH + H+ + 3-Hydroxypropanal  (cytosol)
   Genes: (1423807_._3_._peg_._573 or 1423807_._3_._peg_._964) or (1423807_._3_._peg_._573 or 1423807_._3_._peg_._964)